One subsystem of 74426.49 (emmamglass/PATHGENN), a genome-scale metabolic model of Collinsella aerofaciens: 12 reactions and 6 genes.
The model file names no subsystems; reactions are grouped by the subsystem or pathway that their identifiers have in BiGG, VMH, KEGG or MetaCyc, so a group may be only a fragment of its pathway.
Identifiers like rru:Rru_A1059 are KEGG genes, often of other species, which seem to stand in for this genome's matching genes.

1. PYRIDOXINE-4-DEHYDROGENASE-RXN, EC 1.1.1.65
   NADP + Pyridoxol ⇌ NADPH + Pyridoxal + H+  (cytosol)
   Genes: rru:Rru_A1059

2. Rxnbwi-11.D, EC 2.7.1.35
   ATP + Pyridoxal ⇌ ADP + Pyridoxal phosphate + H+  (cytosol)
   Genes: caer:CSV91_07105

3. O-Phospho-4-hydroxy-L-threonine phospho-lyase (adding water), EC 4.2.3.1
   4-(Phosphonooxy)-threonine + H2O → 4-Hydroxy-L-threonine + Phosphate  (cytosol)
   Genes: caer:CSV91_05980

4. NAD-dependent threonine 4-phosphate dehydrogenase, EC 1.1.1.262
   NAD + 4-(Phosphonooxy)-threonine ⇌ 2-Amino-3-oxo-4-phosphonooxybutyrate + NADH + H+  (cytosol)
   Genes: rhj:HZY79_12550

5. rxn05116
   H+ + 2-Amino-3-oxo-4-phosphonooxybutyrate → 3-Amino-2-oxopropyl phosphate + CO2  (cytosol)
   Genes: rhj:HZY79_12550

6. O-Phospho-4-hydroxy-L-threonine:2-oxoglutarate aminotransferase, EC 2.6.1.52
   4-(Phosphonooxy)-threonine + 2-Oxoglutarate ⇌ 2-Oxo-3-hydroxy-4-phosphobutanoate + L-Glutamate  (cytosol)
   Genes: caer:CSV91_04120

7. Pyridoxine:oxygen oxidoreductase (deaminating), EC 1.1.3.12, 1.4.3.5
   O2 + Pyridoxol → H2O2 + Pyridoxal  (cytosol)
   Genes: bih:BIP78_1183

8. Pyridoxamine:oxygen oxidoreductase (deaminating), EC 1.4.3.5
   PM + H2O + O2 → NH3 + H2O2 + Pyridoxal  (cytosol)
   Genes: bih:BIP78_1183

9. 2.7.1.35 (Plastidal), EC 2.7.1.-
   ATP + Pyridoxol ⇌ ADP + H+ + Pyridoxine phosphate  (cytosol)
   Genes: caer:CSV91_07105

10. 1.4.3.5 (Plastidal)
   Pyridoxine phosphate + O2 → Pyridoxal phosphate + H2O2  (cytosol)
   Genes: bih:BIP78_1183

11. 2.7.1.35 (Plastidal)
   ATP + PM ⇌ ADP + H+ + Pyridoxamine phosphate  (cytosol)
   Genes: caer:CSV91_07105

12. 1.4.3.5 (Plastidal)
   Pyridoxamine phosphate + H2O + O2 → NH3 + Pyridoxal phosphate + H2O2  (cytosol)
   Genes: bih:BIP78_1183

Genes: rru:Rru_A1059, caer:CSV91_05980, rhj:HZY79_12550, caer:CSV91_04120, bih:BIP78_1183, caer:CSV91_07105

Subsystem: Vitamin B6 metabolism